G_alpha-Linolenic acid metabolism in an organism or community that the file does not name
Subsystem of H. lacustris v0.0.1 (asaldivar93/haematococcus_lacustris), a genome-scale metabolic model of an organism or community that the file does not name. It holds 19 reactions and 4 genes.

reaction | equation | compartment | EC | gene rule | PMID
HMR_2440: linoleate 13S-lipoxygenase | alpha-Linolenic acid, C18:3, n-3 + O2 => (9Z,11E,15Z)-(13S)-Hydroperoxyoctadeca-9,11,15-trienoate | cytoplasm | - | - | -
HPOTHL: (9Z,11E,15Z)-(13S)-hydroperoxyoctadeca-9,11,15-trienoate 12,13-hydro-lyase | (9Z,11E,15Z)-(13S)-Hydroperoxyoctadeca-9,11,15-trienoate => H2O + (9Z,15Z)-(13S)-12,13-Epoxyoctadeca-9,11,15-trienoate | cytoplasm | - | - | -
EOTREI: (9Z)-(13S)-12,13-Epoxyoctadeca-9,11,15-trienoate isomerase | (9Z,15Z)-(13S)-12,13-Epoxyoctadeca-9,11,15-trienoate => (15Z)-12-Oxophyto-10,15-dienoate | cytoplasm | - | - | -
OPDAR: 12-oxophytodienoic acid reductase | H+ + NADPH + (15Z)-12-Oxophyto-10,15-dienoate => NADP+ + 8-[(1R,2R)-3-Oxo-2-{(Z)-pent-2-enyl}cyclopentyl]octanoate | cytoplasm | - | KAJ9533806.1 | -
OPC8COAL: OPC-8:0 CoA ligase | ATP + CoA + 8-[(1R,2R)-3-Oxo-2-{(Z)-pent-2-enyl}cyclopentyl]octanoate => AMP + Diphosphate + OPC8-CoA | cytoplasm | - | - | -
OPC8COAOR: OPC-8:0 CoA:oxygen 2-oxidoreductase | FAD + OPC8-CoA => FADH2 + trans-2-Enoyl-OPC8-CoA | cytoplasm | - | KAJ9506530.1 | -
OPC8COAT2EH: trans-2-enoyl-OPC-8:0 CoA hydratase | H2O + trans-2-Enoyl-OPC8-CoA => 3-Hydroxy-OPC8-CoA | cytoplasm | - | KAJ9506665.1 | -
OPC8COA3HDH: 3-hydroxy-OPC-8:0 CoA dehydrogenase | NAD+ + 3-Hydroxy-OPC8-CoA => H+ + NADH + 3-Oxo-OPC8-CoA | cytoplasm | - | KAJ9506665.1 | -
OPC6COAAT: OPC-6:0 CoA:acetyl-CoA acyltransferase | CoA + 3-Oxo-OPC8-CoA => Acetyl-CoA + OPC6-CoA | cytoplasm | - | KAJ9520369.1 | -
OPC6COAOR: OPC-6:0 CoA:oxygen 2-oxidoreductase | FAD + OPC6-CoA => FADH2 + trans-2-Enoyl-OPC6-CoA | cytoplasm | - | KAJ9506530.1 | -
OPC6COAT2EH: trans-2-enoyl-OPC-6:0 CoA hydratase | H2O + trans-2-Enoyl-OPC6-CoA => 3-Hydroxy-OPC6-CoA | cytoplasm | - | KAJ9506665.1 | -
OPC6COA3HDH: 3-hydroxy-OPC-6:0 CoA dehydrogenase | NAD+ + 3-Hydroxy-OPC6-CoA => H+ + NADH + 3-Oxo-OPC6-CoA | cytoplasm | - | KAJ9506665.1 | -
OPC4COAAT: OPC-4:0 CoA:acetyl-CoA acyltransferase | CoA + 3-Oxo-OPC6-CoA => Acetyl-CoA + OPC4-CoA | cytoplasm | - | KAJ9520369.1 | -
OPC4COAOR: OPC-4:0 CoA:oxygen 2-oxidoreductase | FAD + OPC4-CoA => FADH2 + trans-2-Enoyl-OPC4-CoA | cytoplasm | - | KAJ9506530.1 | -
OPC4COAT2EH: trans-2-enoyl-OPC-4:0 CoA hydratase | H2O + trans-2-Enoyl-OPC4-CoA => 3-Hydroxy-OPC4-CoA | cytoplasm | - | KAJ9506665.1 | -
OPC4COA3HDH: 3-hydroxy-OPC-4:0 CoA dehydrogenase | NAD+ + 3-Hydroxy-OPC4-CoA => H+ + NADH + 3-Oxo-OPC4-CoA | cytoplasm | - | KAJ9506665.1 | -
IJASA7COAAT: (+)-7-isojasmonic acid CoA:acetyl-CoA acyltransferase | CoA + 3-Oxo-OPC4-CoA => Acetyl-CoA + (+)-7-Isojasmonic acid CoA | cytoplasm | - | KAJ9520369.1 | -
IJASA7S: (+)-7-isojasmonic acid synthesis | H2O + (+)-7-Isojasmonic acid CoA => CoA + (+)-7-Isojasmonic acid | cytoplasm | - | - | -
JASAI: (-)-Jasmonic acid isomerase | (+)-7-Isojasmonic acid => (-)-Jasmonic acid | cytoplasm | - | - | -